Phenylalanine metabolism in Saccharomyces cerevisiae S288C
Subsystem of The Consensus Genome-Scale Metabolic Model of Yeast (SysBioChalmers/overflow), a genome-scale metabolic model of Saccharomyces cerevisiae S288C. It holds 17 reactions and 13 genes.

1. aldehyde dehydrogenase (2-phenylethanol, NAD) (r_0170_EXP_1), EC 1.1.1.1
   0.0126981 prot_P10127 [cytoplasm] + H+ [mitochondrion] + NADH [mitochondrion] + phenylacetaldehyde [mitochondrion] => 2-phenylethanol [mitochondrion] + NAD [mitochondrion]
   Genes: ADH4 [YGL256W]
   Evidence: PMID 12499363

2. aldehyde dehydrogenase (2-phenylethanol, NAD) (r_0170_EXP_2), EC 1.1.1.1
   0.00681281 prot_P07246 [cytoplasm] + H+ [mitochondrion] + NADH [mitochondrion] + phenylacetaldehyde [mitochondrion] => 2-phenylethanol [mitochondrion] + NAD [mitochondrion]
   Genes: ADH3 [YMR083W]
   Evidence: PMID 12499363

3. phenylpyruvate decarboxylase (r_0854), EC 4.1.1.43
   0.495466 prot_Q06408 + H+ + keto-phenylpyruvate => CO2 + phenylacetaldehyde  (cytoplasm)
   Genes: ARO10 [YDR380W]
   Evidence: PMID 12902239
   Note: MetaNetX ID curated (PR #220)

4. aldehyde dehydrogenase (2-phenylethanol, NAD) (r_0169_EXP_1), EC 1.1.1.-, 1.1.1.1, 1.1.1.284
   0.00635345 prot_P38113 + H+ + NADH + phenylacetaldehyde => 2-phenylethanol + NAD  (cytoplasm)
   Genes: ADH5 [YBR145W]
   Evidence: PMID 12702265

5. aldehyde dehydrogenase (2-phenylethanol, NAD) (r_0169_EXP_2), EC 1.1.1.-, 1.1.1.1, 1.1.1.284
   0.00692622 prot_P32771 + H+ + NADH + phenylacetaldehyde => 2-phenylethanol + NAD  (cytoplasm)
   Genes: SFA1 [YDL168W]
   Evidence: PMID 12702265

6. aldehyde dehydrogenase (2-phenylethanol, NAD) (r_0169_EXP_3), EC 1.1.1.-, 1.1.1.1, 1.1.1.284
   0.0113731 prot_P00330 + H+ + NADH + phenylacetaldehyde => 2-phenylethanol + NAD  (cytoplasm)
   Genes: ADH1 [YOL086C]
   Evidence: PMID 12702265

7. aldehyde dehydrogenase (2-phenylethanol, NADP) (r_0171_EXP_1), EC 1.1.1.2
   1.68154 prot_P25377 + H+ + NADPH + phenylacetaldehyde => 2-phenylethanol + NADP(+)  (cytoplasm)
   Genes: ADH7 [YCR105W]
   Evidence: PMID 11742541, 12423374

8. aldehyde dehydrogenase (2-phenylethanol, NADP) (r_0171_EXP_2), EC 1.1.1.2
   0.0122278 prot_Q04894 + H+ + NADPH + phenylacetaldehyde => 2-phenylethanol + NADP(+)  (cytoplasm)
   Genes: ADH6 [YMR318C]
   Evidence: PMID 11742541, 12423374

9. aldehyde dehydrogenase (phenylacetaldehyde, NAD) (r_0185_EXP_1), EC 1.2.1.3
   0.307694 prot_P54114 + H2O + NAD + phenylacetaldehyde => 2 H+ + NADH + phenylacetic acid  (cytoplasm)
   Genes: ALD3 [YMR169C]
   Evidence: PMID 8801420

10. 2-phenylacetamide amidohydrolase (reversible) (r_4227_REV), EC 3.5.1.4
   0.00236396 prot_P22580 + ammonium + phenylacetic acid => H2O + 2-Phenylacetamide  (cytoplasm)
   Genes: AMD2 [YDR242W]
   Note: added after new annotation (PR #142)

11. 2-phenylacetamide amidohydrolase (r_4227), EC 3.5.1.4
   0.00236396 prot_P22580 + H2O + 2-Phenylacetamide => ammonium + phenylacetic acid  (cytoplasm)
   Genes: AMD2 [YDR242W]
   Note: added after new annotation (PR #142)

12. R06790 (r_4568)
   1.01397 prot_standard + H+ + phenylacetic acid => 4-hydroxyphenyl acetate  (cytoplasm)
   Note: metabolites observed in metabolomics data (PR #156) | MetaNetX ID curated (PR #220)

13. aldehyde dehydrogenase (phenylacetaldehyde, NAD) (r_0185_EXP_2), EC 1.2.1.3
   0.483596 prot_P47771 + H2O + NAD + phenylacetaldehyde => 2 H+ + NADH + phenylacetic acid  (cytoplasm)
   Genes: ALD2 [YMR170C]
   Evidence: PMID 8801420

14. D-amino-acid N-acetyltransferase HPA3 (DNT) (EC 2.3.1.36) (EC 2.3.1.48) (Histone and other protein acetyltransferase 3) (r_4340)
   3.26632 prot_P39979 + acetyl-CoA + [protein]-L-lysine => CoA + H+ + [protein]-N(6)-acetyl-L-lysine  (cytoplasm)
   Genes: HPA3 [YEL066W]
   Note: added after new annotation (PR #142)

15. D-amino-acid N-acetyltransferase HPA3 (DNT) (EC 2.3.1.36) (EC 2.3.1.48) (Histone and other protein acetyltransferase 3) (reversible) (r_4340_REV)
   3.26632 prot_P39979 + CoA + H+ + [protein]-N(6)-acetyl-L-lysine => acetyl-CoA + [protein]-L-lysine  (cytoplasm)
   Genes: HPA3 [YEL066W]
   Note: added after new annotation (PR #142)

16. D-phenylalanine N-acetyltransferase (r_4751_EXP_1), EC 2.3.1.36
   3.26632 prot_P39979 + acetyl-CoA + D-phenylalanine => CoA + N-acetyl-D-phenylalanine  (cytoplasm)
   Genes: HPA3 [YEL066W]
   Note: New rxns from databases curation (PR #304)

17. D-phenylalanine N-acetyltransferase (r_4751_EXP_2), EC 2.3.1.36
   12.7319 prot_Q06592 + acetyl-CoA + D-phenylalanine => CoA + N-acetyl-D-phenylalanine  (cytoplasm)
   Genes: HPA2 [YPR193C]
   Note: New rxns from databases curation (PR #304)

Genes: ADH5, SFA1, ADH1, ADH4, ADH3, ADH7, ADH6, ALD3, ALD2, ARO10, AMD2, HPA3, HPA2